Psychrobacter_cryohalolentis_S28_bc23_testmultiplegenomes (TheMEMOLab/SalmonMicrobialGenomeAtlas_SMGA): Cell wall biosynthesis
Organism: Psychrobacter cryohalolentis
32 reactions and 23 genes.

1. N-Acetyl-D-glucosamine(anhydrous)N-Acetylmuramyl-tripeptide amidase (AGM3PA)
   N-Acetyl-D-glucosamine(anhydrous)N-Acetylmuramyl-tripeptide + H2O -> L-alanine-D-glutamate-meso-2,6-diaminoheptanedioate + N-Acetyl-D-glucosamine(anhydrous)N-Acetylmuramic acid  (cytosol)
   Genes: Psychrobacter_cryohalolentis_S28_bc23__testmultiplegenomes.RAST.CDS.2207 or Psychrobacter_cryohalolentis_S28_bc23__testmultiplegenomes.RAST.CDS.234

2. apolipoprotein N-acyltransferase (phosphatidylethanolamine, periplasm) (ALPATE160)
   applipoprotein + phosphatidylethanolamine (dihexadecanoyl, n-C16:0) <-> 2-Acyl-sn-glycero-3-phosphoethanolamine (n-C16:0) + H+ + Lipoprotein  (cytosol)
   Genes: Psychrobacter_cryohalolentis_S28_bc23__testmultiplegenomes.RAST.CDS.2697 or Psychrobacter_cryohalolentis_S28_bc23__testmultiplegenomes.RAST.CDS.2459

3. apolipoprotein N-acyltransferase (phosphatidylglycerol, periplasm) (ALPATG160)
   applipoprotein + Phosphatidylglycerol (dihexadecanoyl, n-C16:0) <-> 2-Acyl-sn-glycero-3-phosphoglycerol (n-C16:0) + H+ + Lipoprotein  (cytosol)
   Genes: Psychrobacter_cryohalolentis_S28_bc23__testmultiplegenomes.RAST.CDS.2697 or Psychrobacter_cryohalolentis_S28_bc23__testmultiplegenomes.RAST.CDS.2459

4. anhydrous-N-Acetylmuramyl-tripeptide amidase (AM3PA)
   1,6-anhydrous-N-Acetylmuramyl-tripeptide + H2O -> L-alanine-D-glutamate-meso-2,6-diaminoheptanedioate + 1,6-anhydrous-N-Acetylmuramate  (cytosol)
   Genes: Psychrobacter_cryohalolentis_S28_bc23__testmultiplegenomes.RAST.CDS.2207 or Psychrobacter_cryohalolentis_S28_bc23__testmultiplegenomes.RAST.CDS.234

5. 1,6-anhydrous-N-Acetylmuramate kinase (ANHMK)
   1,6-anhydrous-N-Acetylmuramate + ATP + H2O -> N-acetylmuramate 6-phosphate + ADP + H+  (cytosol)
   Genes: Psychrobacter_cryohalolentis_S28_bc23__testmultiplegenomes.RAST.CDS.2451

6. anhydrous-N-Acetylmuramyl-tetrapeptide amidase (AM4PA)
   1,6-anhydrous-N-Acetylmuramyl-tetrapeptide + H2O -> L-alanine-D-glutamate-meso-2,6-diaminoheptanedioate-D-alanine + 1,6-anhydrous-N-Acetylmuramate  (cytosol)
   Genes: Psychrobacter_cryohalolentis_S28_bc23__testmultiplegenomes.RAST.CDS.2207 or Psychrobacter_cryohalolentis_S28_bc23__testmultiplegenomes.RAST.CDS.234

7. UDP-N-acetylmuramate:L-alanyl-gamma-D-glutamyl-meso-diaminopimelate-D-alanine ligase (UM4PL)
   L-alanine-D-glutamate-meso-2,6-diaminoheptanedioate-D-alanine + ATP + UDP-N-acetylmuramate -> ADP + H+ + phosphate + UDP-N-acetylmuramoyl-L-alanyl-D-gamma-glutamyl-meso-2,6-diaminopimelate-D-alanine  (cytosol)
   Genes: Psychrobacter_cryohalolentis_S28_bc23__testmultiplegenomes.RAST.CDS.39

8. UDP-N-acetylmuramoyl-L-alanyl-D-gamma-glutamyl-meso-2,6-diaminopimelate-D-alanine L,D-carboxypeptidase (UM4PCP)
   H2O + UDP-N-acetylmuramoyl-L-alanyl-D-gamma-glutamyl-meso-2,6-diaminopimelate-D-alanine -> D-alanine + UDP-N-acetylmuramoyl-L-alanyl-D-gamma-glutamyl-meso-2,6-diaminopimelate  (cytosol)
   Genes: Psychrobacter_cryohalolentis_S28_bc23__testmultiplegenomes.RAST.CDS.933

9. murein D,D-carboxypeptidase (murein5px4p) (periplasm) (MDDCP1)
   H2O + two disacharide linked murein units, pentapeptide crosslinked tetrapeptide (A2pm->D-ala) (middle of chain) <-> D-alanine + two disacharide linked murein units, tetrapeptide corsslinked tetrapeptide (A2pm->D-ala) (middle of chain)  (cytosol)
   Genes: Psychrobacter_cryohalolentis_S28_bc23__testmultiplegenomes.RAST.CDS.478 or Psychrobacter_cryohalolentis_S28_bc23__testmultiplegenomes.RAST.CDS.721

10. murein D,D-carboxypeptidase (murein5p4p) (periplasm) (MDDCP4)
   H2O + two linked disacharide pentapeptide and tetrapeptide murein units (uncrosslinked, middle of chain) <-> D-alanine + two linked disacharide tetrapeptide murein units (uncrosslinked, middle of chain)  (cytosol)
   Genes: Psychrobacter_cryohalolentis_S28_bc23__testmultiplegenomes.RAST.CDS.721 or Psychrobacter_cryohalolentis_S28_bc23__testmultiplegenomes.RAST.CDS.478

11. UDP-N-acetylmuramoyl-L-alanyl-D-glutamyl-meso-2,6-diaminopimeloyl-D-alanyl-D-alanine synthetase (UGMDDS), EC 6.3.2.10
   D-Alanyl-D-alanine + ATP + UDP-N-acetylmuramoyl-L-alanyl-D-gamma-glutamyl-meso-2,6-diaminopimelate -> ADP + H+ + phosphate + UDP-N-acetylmuramoyl-L-alanyl-D-glutamyl-meso-2,6-diaminopimeloyl-D-alanyl-D-alanine  (cytosol)
   Genes: Psychrobacter_cryohalolentis_S28_bc23__testmultiplegenomes.RAST.CDS.2545

12. phospho-N-acetylmuramoyl-pentapeptide-transferase (meso-2,6-diaminopimelate) (PAPPT3), EC 2.7.8.13
   Undecaprenyl phosphate + UDP-N-acetylmuramoyl-L-alanyl-D-glutamyl-meso-2,6-diaminopimeloyl-D-alanyl-D-alanine -> Undecaprenyl-diphospho-N-acetylmuramoyl-L-alanyl-D-glutamyl-meso-2,6-diaminopimeloyl-D-alanyl-D-alanine + UMP  (cytosol)
   Genes: Psychrobacter_cryohalolentis_S28_bc23__testmultiplegenomes.RAST.CDS.2544

13. UDP-N-acetylglucosamine-N-acetylmuramyl-(pentapeptide)pyrophosphoryl-undecaprenol N-acetylglucosamine transferase (UAGPT3), EC 2.4.1.227
   UDP-N-acetyl-alpha-D-glucosamine(2-) + Undecaprenyl-diphospho-N-acetylmuramoyl-L-alanyl-D-glutamyl-meso-2,6-diaminopimeloyl-D-alanyl-D-alanine -> H+ + Undecaprenyl-diphospho-N-acetylmuramoyl-(N-acetylglucosamine)-L-ala-D-glu-meso-2,6-diaminopimeloyl-D-ala-D-ala + UDP  (cytosol)
   Genes: Psychrobacter_cryohalolentis_S28_bc23__testmultiplegenomes.RAST.CDS.2201

14. glutamine synthetase (uaagmda) (GLNSP3), EC 6.3.1.2
   ATP + Ammonium + Undecaprenyl-diphospho-N-acetylmuramoyl-(N-acetylglucosamine)-L-ala-D-glu-meso-2,6-diaminopimeloyl-D-ala-D-ala -> ADP + H+ + phosphate + Undecaprenyl-diphospho-N-acetylmuramoyl-(N-acetylglucosamine)-L-alanyl-D-glutaminyl-meso-2,6-diaminopimeloyl-D-alanyl-D-alanine  (cytosol)
   Genes: Psychrobacter_cryohalolentis_S28_bc23__testmultiplegenomes.RAST.CDS.1558

15. Peptidoglycan subunit synthesis (PEPGLY)
   Peptidoglycan polymer (n-1 subunits) + H+ + Undecaprenyl-diphospho-N-acetylmuramoyl-(N-acetylglucosamine)-L-ala-D-glu-meso-2,6-diaminopimeloyl-D-ala-D-ala -> Peptidoglycan polymer (n subunits) + CO2 + Undecaprenyl diphosphate  (cytosol)
   Genes: Psychrobacter_cryohalolentis_S28_bc23__testmultiplegenomes.RAST.CDS.1782 or Psychrobacter_cryohalolentis_S28_bc23__testmultiplegenomes.RAST.CDS.2348

16. undecaprenyl-diphosphatase (UDCPDP)
   H2O + Undecaprenyl diphosphate -> H+ + phosphate + Undecaprenyl phosphate  (cytosol)
   Genes: Psychrobacter_cryohalolentis_S28_bc23__testmultiplegenomes.RAST.CDS.2149

17. phospho-N-acetylmuramoyl-pentapeptide-transferase (gamma-glutamate) (PAPPT2), EC 2.7.8.13
   UDP-N-acetylmuramoyl-L-alanyl-gamma-D-glutamyl-L-lysyl-D-alanyl-D-alanine + Undecaprenyl phosphate -> Undecaprenyl-diphospho-N-acetylmuramoyl-L-alanyl-gamma-D-glutamyl-L-lysyl-D-alanyl-D-alanine + UMP  (cytosol)
   Genes: Psychrobacter_cryohalolentis_S28_bc23__testmultiplegenomes.RAST.CDS.2544

18. UDP-N-acetylglucosamine-N-acetylmuramyl-(pentapeptide)pyrophosphoryl-undecaprenol N-acetylglucosamine transferase (UAGPT2), EC 2.4.1.227
   Undecaprenyl-diphospho-N-acetylmuramoyl-L-alanyl-gamma-D-glutamyl-L-lysyl-D-alanyl-D-alanine + UDP-N-acetyl-alpha-D-glucosamine(2-) -> H+ + Undecaprenyl-diphospho-N-acetylmuramoyl-(N-acetylglucosamine)-L-alanyl-gamma-D-glutamyl-L-lysyl-D-alanyl-D-alanine + UDP  (cytosol)
   Genes: Psychrobacter_cryohalolentis_S28_bc23__testmultiplegenomes.RAST.CDS.2201

19. glutamine synthetase (uaaGgla) (GLNSP2), EC 6.3.1.2, 6.3.5.-
   ATP + Ammonium + Undecaprenyl-diphospho-N-acetylmuramoyl-(N-acetylglucosamine)-L-alanyl-gamma-D-glutamyl-L-lysyl-D-alanyl-D-alanine -> ADP + H+ + phosphate + Undecaprenyl-diphospho-N-acetylmuramoyl-(N-acetylglucosamine)-L-alanyl-D-isoglutaminyl-L-lysyl-D-alanyl-D-alanine  (cytosol)
   Genes: Psychrobacter_cryohalolentis_S28_bc23__testmultiplegenomes.RAST.CDS.1558

20. glucosamine-1-phosphate N-acetyltransferase (G1PACT), EC 2.3.1.157, 2.3.1.4
   Acetyl-CoA + D-Glucosamine 1-phosphate -> N-Acetyl-D-glucosamine 1-phosphate + CoA + H+  (cytosol)
   Genes: Psychrobacter_cryohalolentis_S28_bc23__testmultiplegenomes.RAST.CDS.2566 and Psychrobacter_cryohalolentis_S28_bc23__testmultiplegenomes.RAST.CDS.2566

21. glutamine synthetase (uaaAgld) (GLNSP1), EC 6.3.1.2
   ATP + Ammonium + Undecaprenyl-diphospho-N-acetylmuramoyl-(N-acetylglucosamine)-L-alanyl-D-glutamyl-L-lysyl-D-alanyl-D-alanine -> ADP + H+ + phosphate + Undecaprenyl-diphospho-N-acetylmuramoyl-(N-acetylglucosamine)-L-alanyl-D-glutaminyl-L-lysyl-D-alanyl-D-alanine  (cytosol)
   Genes: Psychrobacter_cryohalolentis_S28_bc23__testmultiplegenomes.RAST.CDS.1558

22. Hexadecanoyl(palmitoyl)-glycerol-3-phosphate O-acyltransferase (HDG3PACT)
   Glycerol 3-phosphate + fa6coa,Iso-C16:0 CoA Isohexadecanoyl-CoA <-> 1-hexadecanoyl-sn-glycerol 3-phosphate + CoA  (cytosol)
   Genes: Psychrobacter_cryohalolentis_S28_bc23__testmultiplegenomes.RAST.CDS.149

23. murein D,D-endopeptidase (murein4px4px4p) (periplasm) (MDDEP4)
   H2O + three disacharide linked murein units (tetrapeptide crosslinked tetrapeptide (A2pm->D-ala) & tetrapeptide corsslinked tetrapepti... <Preview truncated at 128 characters> <-> three disacharide linked murein units (tetrapeptide crosslinked tetrapeptide (A2pm->D-ala), one uncrosslinked tetrapaptide) (mid... <Preview truncated at 128 characters>  (cytosol)
   Genes: Psychrobacter_cryohalolentis_S28_bc23__testmultiplegenomes.RAST.CDS.721 or Psychrobacter_cryohalolentis_S28_bc23__testmultiplegenomes.RAST.CDS.478

24. phosphoglucosamine mutase (PGAMT), EC 5.4.2.10
   D-Glucosamine 1-phosphate <-> D-Glucosamine 6-phosphate  (cytosol)
   Genes: Psychrobacter_cryohalolentis_S28_bc23__testmultiplegenomes.RAST.CDS.1121

25. Stearoyl-glycerol-3-phosphate O-acyltransferase (SGAT)
   Glycerol 3-phosphate + Stearoyl-CoA (n-C18:0CoA) -> 1-octadecanoyl-sn-glycerol 3-phosphate + CoA  (cytosol)
   Genes: Psychrobacter_cryohalolentis_S28_bc23__testmultiplegenomes.RAST.CDS.149

26. Tetradecanoyl-CoA(myristoyl)-glycerol-3-phosphate O-acyltransferase (TDG3PACT)
   Glycerol 3-phosphate + Tetradecanoyl-CoA (n-C14:0CoA) <-> 1-tetradecanoyl-sn-glycerol 3-phosphate + CoA  (cytosol)
   Genes: Psychrobacter_cryohalolentis_S28_bc23__testmultiplegenomes.RAST.CDS.149

27. DTDP-4-Dehydrorhamnose 3, 5-Epimerase (TDPDRE), EC 5.1.3.13
   dTDP-4-dehydro-6-deoxy-alpha-D-glucose(2-) -> dTDP-4-dehydro-6-deoxy-L-mannose(2-)  (cytosol)

28. UDP-N-acetylmuramoyl-L-alanyl-D-glutamyl-L-lysine:alanyl-D-alanine (UAAGLAA)
   D-Alanyl-D-alanine + ATP + UDP-N-acetylmuramoyl-L-alanyl-gamma-D-glutamyl-L-lysine <-> ADP + H+ + phosphate + UDP-N-acetylmuramoyl-L-alanyl-gamma-D-glutamyl-L-lysyl-D-alanyl-D-alanine  (cytosol)
   Genes: Psychrobacter_cryohalolentis_S28_bc23__testmultiplegenomes.RAST.CDS.2545

29. UDP-N-acetylenolpyruvoylglucosamine reductase (UAPGR), EC 1.3.1.98
   H+ + NADPH + UDP-N-acetyl-3-O-(1-carboxyvinyl)-D-glucosamine -> NADP+ + UDP-N-acetylmuramate  (cytosol)
   Genes: Psychrobacter_cryohalolentis_S28_bc23__testmultiplegenomes.RAST.CDS.1590

30. UDP-N-acetylmuramoyl-L-alanine synthetase (UAMAS), EC 6.3.2.8
   L-alanine + ATP + UDP-N-acetylmuramate -> ADP + H+ + phosphate + UDP-N-acetylmuramoyl-L-alanine  (cytosol)
   Genes: Psychrobacter_cryohalolentis_S28_bc23__testmultiplegenomes.RAST.CDS.2200

31. UDP-N-acetylmuramoyl-L-alanyl-D-glutamate synthetase (UAMAGS), EC 6.3.2.9
   ATP + D-Glutamate + UDP-N-acetylmuramoyl-L-alanine -> ADP + H+ + phosphate + UDP-N-acetylmuramoyl-L-alanyl-D-glutamate  (cytosol)
   Genes: Psychrobacter_cryohalolentis_S28_bc23__testmultiplegenomes.RAST.CDS.2533

32. UDP-N-acetylmuramoyl-L-alanyl-D-glutamyl-meso-2,6-diaminopimelate synthetase (UAAGDS), EC 6.3.2.13
   meso-2,6-Diaminoheptanedioate + ATP + UDP-N-acetylmuramoyl-L-alanyl-D-glutamate -> ADP + H+ + phosphate + UDP-N-acetylmuramoyl-L-alanyl-D-gamma-glutamyl-meso-2,6-diaminopimelate  (cytosol)
   Genes: Psychrobacter_cryohalolentis_S28_bc23__testmultiplegenomes.RAST.CDS.2546

Genes: Psychrobacter_cryohalolentis_S28_bc23__testmultiplegenomes.RAST.CDS.2207, Psychrobacter_cryohalolentis_S28_bc23__testmultiplegenomes.RAST.CDS.234, Psychrobacter_cryohalolentis_S28_bc23__testmultiplegenomes.RAST.CDS.2697, Psychrobacter_cryohalolentis_S28_bc23__testmultiplegenomes.RAST.CDS.2459, Psychrobacter_cryohalolentis_S28_bc23__testmultiplegenomes.RAST.CDS.2451, Psychrobacter_cryohalolentis_S28_bc23__testmultiplegenomes.RAST.CDS.2566, Psychrobacter_cryohalolentis_S28_bc23__testmultiplegenomes.RAST.CDS.1558, Psychrobacter_cryohalolentis_S28_bc23__testmultiplegenomes.RAST.CDS.149, Psychrobacter_cryohalolentis_S28_bc23__testmultiplegenomes.RAST.CDS.478, Psychrobacter_cryohalolentis_S28_bc23__testmultiplegenomes.RAST.CDS.721, Psychrobacter_cryohalolentis_S28_bc23__testmultiplegenomes.RAST.CDS.2544, Psychrobacter_cryohalolentis_S28_bc23__testmultiplegenomes.RAST.CDS.1782, Psychrobacter_cryohalolentis_S28_bc23__testmultiplegenomes.RAST.CDS.2348, Psychrobacter_cryohalolentis_S28_bc23__testmultiplegenomes.RAST.CDS.1121, Psychrobacter_cryohalolentis_S28_bc23__testmultiplegenomes.RAST.CDS.2546, Psychrobacter_cryohalolentis_S28_bc23__testmultiplegenomes.RAST.CDS.2545, Psychrobacter_cryohalolentis_S28_bc23__testmultiplegenomes.RAST.CDS.2201, Psychrobacter_cryohalolentis_S28_bc23__testmultiplegenomes.RAST.CDS.2533, Psychrobacter_cryohalolentis_S28_bc23__testmultiplegenomes.RAST.CDS.2200, Psychrobacter_cryohalolentis_S28_bc23__testmultiplegenomes.RAST.CDS.1590, Psychrobacter_cryohalolentis_S28_bc23__testmultiplegenomes.RAST.CDS.2149, Psychrobacter_cryohalolentis_S28_bc23__testmultiplegenomes.RAST.CDS.933, Psychrobacter_cryohalolentis_S28_bc23__testmultiplegenomes.RAST.CDS.39